model_glucose_galactose (bioasp/seed2lp): Intracellular demand
Organism: Escherichia coli str. K-12 substr. MG1655
6 reactions.
The model file names no subsystems; reactions are grouped by the subsystem or pathway that their identifiers have in BiGG, VMH, KEGG or MetaCyc, so a group may be only a fragment of its pathway.

Boundary reactions, cytosol, leaves the system: P-Cresol; 5'-deoxyribose; Aminoacetaldehyde; S-Adenosyl-4-methylthio-2-oxobutanoate; (2R,4S)-2-methyl-2,3,3,4-tetrahydroxytetrahydrofuran; Oxamate.